One subsystem of 2702.177 (emmamglass/Gardnerella_Pangenome), a genome-scale metabolic model of Gardnerella vaginalis: 68 reactions and 67 genes.
The model file names no subsystems; reactions are grouped by the subsystem or pathway that their identifiers have in BiGG, VMH, KEGG or MetaCyc, so a group may be only a fragment of its pathway.
Gene identifiers with a prefix, such as abq:ABAZ39_06030, appear to be sequence matches in KEGG and can belong to other species.

1. Sulfate Adenylyltransferase, EC 2.7.7.4
   PPi + APS => Sulfate + ATP  (cytosol)
   Genes: abq:ABAZ39_06030 or pmob:HG718_01310 or rpd:RPD_1153 or gak:X907_0578 or rpe:RPE_1761

2. Adenylylsulfate Kinase, EC 2.7.1.25
   ATP + APS <=> 3-phosphoadenylylsulfate + ADP + H+  (cytosol)
   Genes: abq:ABAZ39_06030 or pmob:HG718_01310 or rpd:RPD_1153 or gak:X907_0578 or rpe:RPE_1761

3. Gtp Diphosphokinase, EC 2.7.6.5
   GTP + ATP <=> Guanosine 5'-triphosphate,3'-diphosphate + AMP + 2 H+  (cytosol)
   Genes: gva:HMPREF0424_0704 or gva:HMPREF0424_1091

4. Guanosine-5'-Triphosphate,3'-Diphosphate Pyrophosphatase, EC 3.6.1.11, 3.6.1.40
   H2O + Guanosine 5'-triphosphate,3'-diphosphate => Phosphate + H+ + Guanosine 3',5'-bis(diphosphate)  (cytosol)
   Genes: gva:HMPREF0424_0667

5. Guanosine-3',5'-bis(diphosphate) 3'-pyrophosphohydrolase, EC 3.1.7.2
   Guanosine 3',5'-bis(diphosphate) + H2O => PPi + GDP  (cytosol)
   Genes: gva:HMPREF0424_0704

6. 5'-Nucleotidase, EC 3.1.3.5
   H2O + AMP => Phosphate + Adenosine  (cytosol)
   Genes: bana:BARAN1_0251

7. N-Ribosyladenine Ribohydrolase, EC 3.2.2.1, 3.2.2.7
   Adenosine + H2O <=> Adenine + beta-D-Ribofuranose  (cytosol)
   Genes: gva:HMPREF0424_0577 or gva:HMPREF0424_1044 or gvg:HMPREF0421_21146

8. ADENPRIBOSYLTRAN-RXN, EC 2.4.2.7, 2.4.2.8
   PRPP + Adenine => PPi + AMP + H+  (cytosol)
   Genes: gva:HMPREF0424_0834 or syf:Synpcc7942_2454 or gva:HMPREF0424_1133

9. Amp Phosphoribohydrolase, EC 3.2.2.4
   H2O + AMP <=> alpha-D-Ribose 5-phosphate + Adenine  (cytosol)
   Genes: prag:EKN56_03970

10. Inosinase, EC 3.2.2.1, 3.2.2.2
   Inosine + H2O <=> HYXN + beta-D-Ribofuranose  (cytosol)
   Genes: gva:HMPREF0424_0577 or gva:HMPREF0424_1044 or gvg:HMPREF0421_21146

11. Hypoxanthine Phosphoribosyltransferase, EC 2.4.2.8
   PRPP + HYXN => PPi + H+ + IMP  (cytosol)
   Genes: gva:HMPREF0424_1133

12. 5'-AMP nucleotidase, EC 3.1.3.5, 3.1.3.99
   IMP + H2O <=> Phosphate + Inosine  (cytosol)
   Genes: bana:BARAN1_0251

13. IMP dehydrogenase, EC 1.1.1.205
   H2O + NAD + IMP <=> NADH + H+ + XMP  (cytosol)
   Genes: gva:HMPREF0424_1082 or gva:HMPREF0424_0814

14. Xanthosine 5'-Phosphate Phosphohydrolase, EC 3.1.3.5
   XMP + H2O => Phosphate + Xanthosine  (cytosol)
   Genes: bana:BARAN1_0251

15. RXN0-363, EC 3.2.2.1, 3.2.2.8
   Xanthosine + H2O <=> D-Ribose + XAN  (cytosol)
   Genes: gva:HMPREF0424_0577 or gva:HMPREF0424_1044 or gvg:HMPREF0421_21146

16. Xmp:Pyrophosphate Phosphoribosyltransferase, EC 2.4.2.22, 2.4.2.8
   PRPP + XAN => PPi + H+ + XMP  (cytosol)
   Genes: gva:HMPREF0424_0364 or gva:HMPREF0424_1133

17. Gmp Synthetase, EC 6.3.4.1, 6.3.5.2
   ATP + NH3 + XMP => PPi + AMP + 3 H+ + GMP  (cytosol)
   Genes: gva:HMPREF0424_0626

18. 5'-AMP nucleotidase, EC 3.1.3.5
   GMP + H2O <=> Phosphate + Guanosine  (cytosol)
   Genes: bana:BARAN1_0251

19. Guanosine ribohydrolase, EC 3.2.2.1
   Guanosine + H2O <=> Guanine + beta-D-Ribofuranose  (cytosol)
   Genes: gva:HMPREF0424_0577 or gva:HMPREF0424_1044 or gvg:HMPREF0421_21146

20. Guanine Deaminase, EC 3.5.4.3
   H2O + H+ + Guanine => NH3 + XAN  (cytosol)
   Genes: rru:Rru_A0650

21. Diphosphate 5-Phospho-Alpha-D-Ribosyltransferase, EC 2.4.2.22, 2.4.2.7, 2.4.2.8
   PRPP + Guanine => PPi + H+ + GMP  (cytosol)
   Genes: gva:HMPREF0424_0834 or gva:HMPREF0424_0364 or syf:Synpcc7942_2454 or gva:HMPREF0424_1133

22. Guanylate Kinase, EC 2.7.4.8
   ATP + H+ + GMP <=> ADP + GDP  (cytosol)
   Genes: gva:HMPREF0424_0915

23. GMP synthase, EC 6.3.5.2
   H2O + ATP + L-Glutamine + XMP => PPi + AMP + L-Glutamate + 3 H+ + GMP  (cytosol)
   Genes: gva:HMPREF0424_0626

24. ADENYLOSUCCINATE-SYNTHASE-RXN, EC 6.3.4.4
   GTP + L-Aspartate + IMP => Phosphate + GDP + 2 H+ + Adenylosuccinate  (cytosol)
   Genes: gva:HMPREF0424_0115

25. 6-N-(1,2-dicarboxyethyl)AMP AMP-lyase, EC 4.3.2.2
   Adenylosuccinate <=> AMP + Fumarate  (cytosol)
   Genes: gva:HMPREF0424_0707

26. 6-N-(1,2-Dicarboxyethyl)Amp Amp-Lyase, EC 4.3.2.2
   SAICAR <=> Fumarate + AICAR  (cytosol)
   Genes: gva:HMPREF0424_0707

27. 10-Formyltetrahydrofolate:5'-phosphoribosyl-5-amino-4-, EC 2.1.2.3
   AICAR + 10-Formyltetrahydrofolate <=> FAICAR + Tetrahydrofolate  (cytosol)
   Genes: gva:HMPREF0424_0832

28. Phosphoribosylglycinamide Formyltransferase, EC 2.1.2.2
   10-Formyltetrahydrofolate + GAR <=> H+ + Tetrahydrofolate + N-Formyl-GAR  (cytosol)
   Genes: gva:HMPREF0424_1029

29. Phosphoribosylformylglycinamidine Synthase, EC 6.3.5.3
   H2O + ATP + L-Glutamine + N-Formyl-GAR => 5'-Phosphoribosylformylglycinamidine + ADP + Phosphate + L-Glutamate + H+  (cytosol)
   Genes: gva:HMPREF0424_1031

30. Phosphoribosylformylglycinamidine Cyclo-Ligase, EC 6.3.3.1
   ATP + 5'-Phosphoribosylformylglycinamidine <=> ADP + Phosphate + H+ + AIR  (cytosol)
   Genes: gva:HMPREF0424_1033

31. 5-Amino-1-(5-Phospho-D-Ribosyl)Imidazole:Carbon-Dioxide Ligase (Adp-Forming), EC 6.3.4.18
   ATP + H2CO3 + AIR => 5-phosphoribosyl-5-carboxyaminoimidazole + ADP + Phosphate + 2 H+  (cytosol)
   Genes: gva:HMPREF0424_1039

32. IMP 1,2-hydrolase (decyclizing), EC 2.1.2.3, 3.5.4.10
   FAICAR => H2O + IMP  (cytosol)
   Genes: gva:HMPREF0424_0832

33. 2'-Deoxyguanosine 5'-diphosphate:oxidized-thioredoxin, EC 1.17.4.1
   GDP + trdrd <=> dGDP + H2O + trdox  (cytosol)
   Genes: gva:HMPREF0424_0176 or kcr:Kcr_0134 or gvh:HMPREF9231_0189 or jpo:G7058_09485

34. Dgmp Phosphotransferase, EC 2.7.4.12, 2.7.4.8
   ATP + H+ + dGMP <=> ADP + dGDP  (cytosol)
   Genes: gva:HMPREF0424_0915

35. dATP:pyruvate O2-phosphotransferase, EC 2.7.1.40
   Phosphoenolpyruvate + H+ + dGDP <=> Pyruvate + dGTP  (cytosol)
   Genes: gva:HMPREF0424_0607

36. GTP:pyruvate 2-O-phosphotransferase, EC 2.7.1.40
   GDP + Phosphoenolpyruvate + H+ <=> Pyruvate + GTP  (cytosol)
   Genes: gva:HMPREF0424_0607

37. dATP:pyruvate 2-O-phosphotransferase, EC 2.7.1.40
   Phosphoenolpyruvate + H+ + dADP <=> Pyruvate + dATP  (cytosol)
   Genes: gva:HMPREF0424_0607

38. 2'-Deoxyguanosine 5'-triphosphate diphosphohydrolase, EC 3.6.1.-, 3.6.1.19
   dGTP + H2O => PPi + 2 H+ + dGMP  (cytosol)
   Genes: gva:HMPREF0424_0340 or cst:CLOST_0588

39. 2'-Deoxyguanosine 5'-monophosphate phosphohydrolase, EC 3.1.3.5
   dGMP + H2O => Deoxyguanosine + Phosphate  (cytosol)
   Genes: bana:BARAN1_0251

40. dGTP triphosphohydrolase, EC 3.1.5.1
   H2O + dGTP <=> Triphosphate + Deoxyguanosine + H+  (cytosol)
   Genes: gva:HMPREF0424_1051

41. 2'-Deoxyadenosine 5'-diphosphate:oxidized-thioredoxin, EC 1.17.4.1
   ADP + trdrd <=> dADP + H2O + trdox  (cytosol)
   Genes: gva:HMPREF0424_0176 or kcr:Kcr_0134 or gvh:HMPREF9231_0189 or jpo:G7058_09485

42. Atp:Damp Phosphotransferase, EC 2.7.4.11, 2.7.4.3
   ATP + H+ + dAMP <=> ADP + dADP  (cytosol)
   Genes: gva:HMPREF0424_0272

43. 2'-Deoxyinosine-5'-triphosphate pyrophosphohydrolase, EC 3.6.1.-, 3.6.1.19
   dITP + H2O => dIMP + PPi + 2 H+  (cytosol)
   Genes: gva:HMPREF0424_0340 or cst:CLOST_0588

44. GTP diphosphohydrolase (diphosphate-forming), EC 3.6.1.19, 3.6.1.8
   H2O + GTP => PPi + 2 H+ + GMP  (cytosol)
   Genes: gva:HMPREF0424_0340 or cst:CLOST_0588

45. Inosine 5'-triphosphate pyrophosphohydrolase, EC 3.6.1.-, 3.6.1.19, 3.6.1.8
   ITP + H2O => PPi + 2 H+ + IMP  (cytosol)
   Genes: gva:HMPREF0424_0340 or cst:CLOST_0588

46. Adenylate Cyclase, Nucleus, EC 4.6.1.1
   ATP => cAMP + PPi + H+  (cytosol)
   Genes: ter:Tery_3412 or same:SAMCFNEI73_pA0217 or aba:Acid345_2395 or arp:NIES39_A07050

47. Guanylate Cyclase, Nucleus, EC 4.6.1.1, 4.6.1.2
   GTP => cGMP + PPi + H+  (cytosol)
   Genes: ter:Tery_3412 or same:SAMCFNEI73_pA0217 or aba:Acid345_2395 or arp:NIES39_A07050

48. 3.6.4.9-RXN, EC 3.6.1.15, 3.6.1.3, 3.6.1.5
   H2O + ATP => ADP + Phosphate + H+  (cytosol)
   Genes: cki:Calkr_2296 or saf:SULAZ_1426 or sta:STHERM_c14920

49. Glutamine Ribosylpyrophosphate 5-Phosphate Amidotransferase, EC 2.4.2.14
   H2O + L-Glutamine + PRPP => 5-Phosphoribosylamine + PPi + L-Glutamate + H+  (cytosol)
   Genes: gva:HMPREF0424_1032

50. Phosphoribosylglycinamide Synthetase, EC 6.3.4.13
   ATP + Glycine + 5-Phosphoribosylamine => ADP + Phosphate + H+ + GAR  (cytosol)
   Genes: gva:HMPREF0424_1034

51. Deoxyadenosine 5'-Triphosphate:Dna Deoxynucleotidyltransferase (Dna-Directed), EC 2.7.7.7
   PPi => dATP  (cytosol)
   Genes: gva:HMPREF0424_1271 or gva:HMPREF0424_0468 or hho:HydHO_0530 or gva:HMPREF0424_1114 or sti:Sthe_0940 or gva:HMPREF0424_0617 or sphd:HY78_02190 or gva:HMPREF0424_0126 or gva:HMPREF0424_0941 or gva:HMPREF0424_0044

52. Deoxyguanosine 5'-Triphosphate:Dna Deoxynucleotidyltransferase (Dna-Directed), EC 2.7.7.7
   PPi => dGTP  (cytosol)
   Genes: gva:HMPREF0424_1271 or gva:HMPREF0424_0468 or hho:HydHO_0530 or gva:HMPREF0424_1114 or sti:Sthe_0940 or gva:HMPREF0424_0617 or sphd:HY78_02190 or gva:HMPREF0424_0126 or gva:HMPREF0424_0941 or gva:HMPREF0424_0044

53. P1,P4-Bis(5'-nucleosyl)-tetraphosphate nucleotidohydrolase, EC 3.6.1.17
   XppppX + H2O => H+ + XMP + XTP  (cytosol)
   Genes: ruk:A4V00_00475 or pas:Pars_2202

54. XTP pyrophosphohydrolase, EC 3.6.1.-, 3.6.1.19, 3.6.1.66
   XTP + H2O => PPi + 2 H+ + XMP  (cytosol)
   Genes: gva:HMPREF0424_0340 or cst:CLOST_0588

55. Bis(5'-Nucleosyl)-Tetraphosphatase (Asymmetrical), EC 3.6.1.17
   GppppG + H2O => GTP + H+ + GMP  (cytosol)
   Genes: ruk:A4V00_00475 or pas:Pars_2202

56. Phosphoribosylaminoimidazole-Succinocarboxamide Synthetase, EC 6.3.2.6
   5'-Phosphoribosyl-4-carboxy-5-aminoimidazole + ATP + L-Aspartate => SAICAR + ADP + Phosphate + 2 H+  (cytosol)
   Genes: gva:HMPREF0424_1030

57. AMP polynucleotidylexotransferase, EC 2.7.7.19, 2.7.7.48, 2.7.7.6
   PPi => ATP  (cytosol)
   Genes: gva:HMPREF0424_0914 or gva:HMPREF0424_1168 or gva:HMPREF0424_0277 or gva:HMPREF0424_1169

58. Gtp:Rna Guanylyltransferase (Dna-Directed), EC 2.7.7.48, 2.7.7.6
   PPi => GTP  (cytosol)
   Genes: gva:HMPREF0424_0914 or gva:HMPREF0424_1168 or gva:HMPREF0424_0277 or gva:HMPREF0424_1169

59. 5-carboxyamino-1-(5-phospho-D-ribosyl)imidazole carboxymutase, EC 5.4.99.18
   5'-Phosphoribosyl-4-carboxy-5-aminoimidazole => 5-phosphoribosyl-5-carboxyaminoimidazole + H+  (cytosol)
   Genes: gva:HMPREF0424_1038

60. 1-(5'-Phosphoribosyl)-5-Amino-4-Imidazolecarboxamide:Pyrophosphate Phosphoribosyltransferase, EC 2.4.2.7
   5-Amino-4-imidazolecarboxyamide + PRPP => AICAR + PPi + H+  (cytosol)
   Genes: gva:HMPREF0424_0834 or syf:Synpcc7942_2454

61. APS:ATP adenylyltransferase, EC 2.7.7.53
   ATP + APS => Sulfate + H+ + AppppA  (cytosol)
   Genes: noy:EXE57_16890

62. P1,P4-Bis(5'-Adenosyl)-Tetraphosphate Adenylohydrolase, EC 3.6.1.17, 3.6.1.61
   AppppA + H2O <=> ATP + AMP + H+  (cytosol)
   Genes: ruk:A4V00_00475 or pas:Pars_2202

63. ADP:ATP adenylyltransferase, EC 2.7.7.53
   ATP + ADP => Phosphate + H+ + AppppA  (cytosol)
   Genes: noy:EXE57_16890

64. Adenylokinase, EC 2.7.4.3
   ATP + AMP + H+ <=> 2 ADP  (cytosol)
   Genes: gva:HMPREF0424_0272

65. Polyribonucleotide:Phosphate Guanylyltransferase, EC 2.7.7.8
   Phosphate => GDP  (cytosol)
   Genes: gva:HMPREF0424_0213

66. Polyribonucleotide:Phosphate Adenylyltransferase, EC 2.7.7.8
   Phosphate => ADP  (cytosol)
   Genes: gva:HMPREF0424_0213

67. 2'-Deoxyadenosine 5'-monophosphate phosphohydrolase, EC 3.1.3.5
   dAMP + H2O => Deoxyadenosine + Phosphate  (cytosol)
   Genes: bana:BARAN1_0251

68. ATP:deoxyadenosine 5'-phosphotransferase, EC 2.7.1.76
   ATP + Deoxyadenosine <=> ADP + H+ + dAMP  (cytosol)

Subsystem: Purine metabolism